Novobiocin biosynthesis in Methanobrevibacter ruminantium (strain ATCC 35063 / DSM 1093 / JCM 13430 / M1)
Subsystem of Path2Models BMID000000141367, a genome-scale metabolic model of Methanobrevibacter ruminantium (strain ATCC 35063 / DSM 1093 / JCM 13430 / M1). It holds 2 reactions and 6 genes.
The model assigns no subsystems; reactions are grouped by the KEGG pathway of their KEGG reaction, so a group may be only a fragment of its pathway. Arrows are two-way because the pipeline did not curate directions.

- 2-oxoglutarate + L-tyrosine zwitterion <-> 3-(4-hydroxyphenyl)pyruvate + L-glutamate in the intracellular. L-tyrosine:2-oxoglutarate aminotransferase (EC 2.6.1.1, 2.6.1.5, 2.6.1.57, 2.6.1.9), encoded by MRU_RS04170 [mru_0826] or hisC [mru_0454].
- prephenate + NAD(+) <-> NADH(2-) + CO(2) + 3-(4-hydroxyphenyl)pyruvate in the intracellular. Prephenate:NAD+ oxidoreductase(decarboxylating) (EC 1.3.1.12, 1.3.1.43, 1.3.1.52), encoded by MRU_RS02375 [mru_0468] or MRU_RS09890 [mru_1975] or MetaCyc_GHDG_491_MONOMER or MetaCyc_GHDG_2028_MONOMER.

Genes: MRU_RS04170, hisC, MRU_RS02375, MRU_RS09890, MetaCyc_GHDG_491_MONOMER, MetaCyc_GHDG_2028_MONOMER